One subsystem of Path2Models BMID000000142628, a genome-scale metabolic model of Helicobacter pylori 83: 1 reaction and 1 gene.
The model assigns no subsystems; reactions are grouped by the KEGG pathway of their KEGG reaction, so a group may be only a fragment of its pathway. Arrows are two-way because the pipeline did not curate directions.

1. (1S,2R)-1-C-(indol-3-yl)glycerol 3-phosphate D-glyceraldehyde-3-phosphate-lyase, EC 4.1.2.8, 4.2.1.20
   indole + D-glyceraldehyde 3-phosphate <=> (1S,2R)-1-C-(indol-3-yl)glycerol 3-phosphate(2-)  (intracellular)
   Genes: HMPREF0462_1293

Subsystem: Benzoxazinoid biosynthesis